One subsystem of output_orthofinder_from_IAI1 (PaulineGHG/aucomana), a genome-scale metabolic model of an organism or community that the file does not name: 3 reactions and 2 genes.

1. dethiobiotin synthetase
   (7R,8S)-8-amino-7-(carboxyamino)nonanoate + ATP => dethiobiotin + phosphate + ADP + H+  (cytosol)
   Genes: SF0728

2. biotin synthase
   S-adenosyl-L-methionine + a sulfurated + dethiobiotin + 2 a reduced [2Fe-2S] ferredoxin + H+ => an unsulfurated + 4,5-secobiotin + 5'-deoxyadenosine + L-methionine + 2 an oxidized [2Fe-2S] ferredoxin  (cytosol)
   Genes: SF0724

3. biotin synthase
   S-adenosyl-L-methionine + 4,5-secobiotin => biotin + 5'-deoxyadenosine + L-methionine + H+  (cytosol)
   Genes: SF0724

Subsystem: biotin biosynthesis from 8-amino-7-oxononanoate III